Stanieria-Cyanosphaera (paromita98/RECONSTRUCTION-OF-GENOME-SCALE-METABOLIC-MODEL): melatonin degradation I
Organism: Stanieria cyanosphaera
21 reactions.

1. UDPglucuronate beta-D-glucuronosyltransferase(acceptor-unspecific) (rxn01697_c0), EC 2.4.1.17
   UDPglucuronate + Estrone <-> UDP + Estrone glucuronide  (cytosol)

2. UDPglucuronate beta-D-glucuronosyltransferase(acceptor-unspecific) (rxn01721_c0), EC 2.4.1.17
   2 H+ + 2 UDPglucuronate + Bilirubin -> 2 UDP + Bilirubin-bisglucuronoside  (cytosol)

3. UDPglucuronate beta-D-glucuronosyltransferase(acceptor-unspecific) (rxn01795_c0), EC 2.4.1.17
   UDPglucuronate + Androsterone <-> UDP + Androsterone glucuronide  (cytosol)

4. 17beta-hydroxysteroid UDP-glucuronosyltransferase (rxn01812_c0), EC 2.4.1.17
   UDPglucuronate + Testosterone <-> UDP + Testosterone glucuronide  (cytosol)

5. rxn02078 (rxn02078_c0), EC 2.4.1.17
   H+ + UDPglucuronate + Tretin M -> UDP + Retinoyl glucuronide  (cytosol)

6. UDPglucuronate beta-D-glucuronosyltransferase(acceptor-unspecific) (rxn02217_c0), EC 2.4.1.17
   UDPglucuronate + Estradiol <-> UDP + Estradiol-17beta 3-glucuronide  (cytosol)

7. UDPglucuronate beta-D-glucuronosyltransferase(acceptor-unspecific) (rxn03024_c0), EC 2.4.1.17
   UDPglucuronate + Etiocholan-3alpha-ol-17-one <-> UDP + Etiocholan-3alpha-ol-17-one 3-glucuronide  (cytosol)

8. UDPglucuronate beta-D-glucuronosyltransferase(acceptor-unspecific) (rxn03025_c0), EC 2.4.1.17
   UDPglucuronate + 2-Methoxyestrone <-> UDP + 2-Methoxyestrone 3-glucuronide  (cytosol)

9. UDPglucuronate beta-D-glucuronosyltransferase(acceptor-unspecific) (rxn03026_c0), EC 2.4.1.17
   UDPglucuronate + 2-Methoxyestradiol-17beta <-> UDP + 2-Methoxy-estradiol-17beta 3-glucuronide  (cytosol)

10. UDPglucuronate beta-D-glucuronosyltransferase(acceptor-unspecific) (rxn03202_c0), EC 2.4.1.17
   UDPglucuronate + Estriol <-> UDP + 16-Glucuronide-estriol  (cytosol)

11. UDP-glucuronate beta-D-glucuronosyltransferase (rxn04909_c0), EC 2.4.1.17
   UDPglucuronate + Trichloroethanol <-> UDP + Urochloralic acid  (cytosol)

12. 3'-Phosphoadenylylsulfate:phenol sulfotransferase (rxn05946_c0), EC 2.8.2.1
   3-phosphoadenylylsulfate + Phenol -> H+ + Adenosine 3-5-bisphosphate + Arylsulfate  (cytosol)

13. rxn11787 (rxn11787_c0), EC 2.4.1.17
   UDPglucuronate + SN-38 <-> UDP + SN-38G  (cytosol)

14. rxn11789 (rxn11789_c0), EC 2.4.1.17
   UDPglucuronate + Codeine <-> UDP + Codeine-6-glucuronide  (cytosol)

15. rxn11790 (rxn11790_c0), EC 2.4.1.17
   UDPglucuronate + Morphine <-> UDP + Morphine-3-glucuronide  (cytosol)

16. rxn11791 (rxn11791_c0), EC 2.4.1.17
   UDPglucuronate + Morphine <-> UDP + Morphine-6-glucuronide  (cytosol)

17. UDPglucuronate beta-D-glucuronosyltransferase (acceptor-unspecific) (rxn14014_c0), EC 2.4.1.17
   UDPglucuronate + ROH <-> UDP + Glucuronide  (cytosol)

18. UDP-glucuronate glucuronohydrolase (rxn14144_c0), EC 2.4.1.17
   H2O + UDPglucuronate -> UDP + Glucuronate  (cytosol)

19. UDP-glucuronate glucuronohydrolase (rxn15770_c0), EC 2.4.1.17
   H2O + UDPglucuronate -> UDP + beta-D-Glucuronic acid  (cytosol)

20. R09426 (rxn16263_c0), EC 2.4.1.17
   UDPglucuronate + 4-(Methylnitrosamino)-1-(3-pyridyl)-1-butanol <-> UDP + 4-(Methylnitrosamino)-1-(3-pyridyl)-1-butanol glucuronide  (cytosol)

21. R09427 (rxn16264_c0), EC 2.4.1.17
   H+ + UDPglucuronate + 4-(Methylnitrosamino)-1-(3-pyridyl)-1-butanol <-> UDP + NNAL-N-glucuronide  (cytosol)